Organism: Rattus norvegicus
Category: Metabolic

## Description
A triglyceride (TG, triacylglycerol, TAG, or triacylglyceride) is an ester derived from glycerol and three fatty acids. Triglycerides are the main constituents of body fat in humans and other animals, as well as vegetable fat. They are also present in the blood to enable the bidirectional transference of adipose fat and blood glucose from the liver, and are a major component of human skin oils (Wikipedia). De novo biosynthesis of triglycerides is also known as the phosphatidic acid pathway, and it is mainly associated with the liver and adipose tissue. All membrane-localized enzymes are coloured dark green in the image. First, dihydroxyacetone phosphate (or glycerone phosphate) from glycolysis is used by the cytosolic enzyme glycerol-3-phosphate dehydrogenase [NAD(+)] to synthesize sn-glycerol 3-phosphate. Second, the mitochondrial outer membrane enzyme glycerol-3-phosphate acyltransferase esterifies an acyl-group to the sn-1 position of sn-glycerol 3-phosphate to form 1-acyl-sn-glycerol 3-phosphate (lysophosphatidic acid or LPA). The next three steps are localized to the endoplasmic reticulum membrane. The enzyme 1-acyl-sn-glycerol-3-phosphate acyltransferase converts LPA into phosphatidic acid (1,2-diacyl-sn-glycerol 3-phosphate) by esterifying an acyl-group to the sn-2 position of the glycerol backbone. Next, magnesium-dependent phosphatidate phosphatase catalyzes the conversion of phosphatidic acid into diacylglycerol. Last, the enzyme diacylglycerol O-acyltransferase synthesizes triacylglycerol from diacylglycerol and a fatty acyl-CoA.

## Proteins
Glycerol-3-phosphate dehydrogenase [NAD(+)] (Gpd1l, D3ZAP9); Glycerol-3-phosphate acyltransferase 2, mitochondrial (Gpat2, D3ZI76); 1-acylglycerol-3-phosphate O-acyltransferase 1; Lipin 2; Diacylglycerol O-acyltransferase 1 (Dgat1, Q9ERM3)

## Metabolites
Adrenoyl-CoA; Coenzyme A; DG(18:1(9Z)/20:0/0:0); Dihydroxyacetone phosphate; Eicosanoyl-CoA; Glycerol 3-phosphate; Hydrogen Ion; LPA(18:1(9Z)/0:0); NAD; NADH; Oleoyl-CoA; PA(18:1(9Z)/20:0); Phosphate; TG(18:1(9Z)/20:0/22:4(7Z,10Z,13Z,16Z)); Water

## Reactions and transport
1. NADH + Dihydroxyacetone phosphate + Hydrogen Ion => NAD + Glycerol 3-phosphate; catalyst: Glycerol-3-phosphate dehydrogenase [NAD(+)], cytoplasmic (Gpd1l)
2. Oleoyl-CoA + Glycerol 3-phosphate => Coenzyme A + LPA(18:1(9Z)/0:0); catalyst: Glycerol-3-phosphate acyltransferase 2, mitochondrial (Gpat2)
3. Transport: LPA(18:1(9Z)/0:0) [Mitochondrial Outer Membrane] => LPA(18:1(9Z)/0:0) [Endoplasmic Reticulum Membrane]
4. Eicosanoyl-CoA + LPA(18:1(9Z)/0:0) => Coenzyme A + PA(18:1(9Z)/20:0); catalyst: 1-acylglycerol-3-phosphate O-acyltransferase 1
5. Water + PA(18:1(9Z)/20:0) => DG(18:1(9Z)/20:0/0:0) + Phosphate; catalyst: Lipin 2
6. DG(18:1(9Z)/20:0/0:0) + Adrenoyl-CoA => Coenzyme A + TG(18:1(9Z)/20:0/22:4(7Z,10Z,13Z,16Z)); catalyst: Diacylglycerol O-acyltransferase (Dgat1)

## Linked pathways
Glycolysis via Dihydroxyacetone phosphate

Pathway: De Novo Triacylglycerol Biosynthesis TG(18:1(9Z)/20:0/22:4(7Z,10Z,13Z,16Z)) (SMP0090509, PW091529)